Model Exported from COBRA Toolbox (felipeg210303/Bacillus_GEMs_Paper): Other
Organism: an organism or community that the file does not name
22 reactions.

1. FRDO, EC 1.18.1.2
   Reduced ferredoxin + NADP+ → Oxidized ferredoxin + H+ + NADPH  (cytoplasm)

2. Choline dehydrogenase (CHOLD), EC 1.1.1, 1.1.1.1
   Choline + NAD+ → Betaine aldehyde + H+ + NADH  (cytoplasm)

3. Betaine-aldehyde dehydrogenase (BETALDHy), EC 1.2.1.8
   Betaine aldehyde + H2O + NADP+ → Glycine betaine + 2 H+ + NADPH  (cytoplasm)

4. HCO3 equilibration reaction (HCO3E), EC 4.2.1.1
   CO2 + H2O ⇌ H+ + Bicarbonate  (cytoplasm)

5. ATP:hCO3-phosphotransferase (R10948)
   ATP + Bicarbonate → ADP + Carboxyphosphate  (cytoplasm)

6. Inorganic diphosphatase (PPA), EC 3.6.1.1
   H2O + Diphosphate → H+ + 2 Phosphate  (cytoplasm)

7. nitrite:quinoneoxidoreductase (R09497)
   Hydroquinone + Nitrate → H2O + Nitrite + Quinone  (cytoplasm)

8. Nitrite reductase (NADPH) (NTRIRy), EC 1.7.1.4
   4 H+ + 3 NADPH + Nitrite → H2O + 3 NADP+ + Ammonium hydroxide  (cytoplasm)

9. Glutathione peridoxase (GTHPi), EC 1.11.1.9
   2 Reduced glutathione + Hydrogen peroxide → Oxidized glutathione + 2 H2O  (cytoplasm)

10. Penicillin acylase (PENCAC)
   H2O + H+ + Penicillin → 6 Aminopenicillanate + Formate  (cytoplasm)

11. Catalase (CAT), EC 1.11.1.21, 1.11.1.6
   2 Hydrogen peroxide → 2 H2O + O2  (cytoplasm)

12. Glutamyl-tRNA synthetase (GLUTRS), EC 6.1.1, 6.1.1.17, 6.1.1.24
   ATP + L-Glutamate + TRNA (Glu) → AMP + L-Glutamyl-tRNA(Glu) + Diphosphate  (cytoplasm)

13. Superoxide dismutase (SPODM), EC 1.15.1.1
   2 H+ + 2 Superoxide anion ⇌ Hydrogen peroxide + O2  (cytoplasm)

14. Arsenate reductase (thioredoxin) (ASR2), EC 1.20.4, 1.20.4.1, 1.20.4.4
   Arsenate + Reduced thioredoxin → Arsenite + H2O + Oxidized thioredoxin  (cytoplasm)

15. 4-hydroxyphenylacetate 3-monooxygenase (EC 1.14.13.3) (4HOXPACMON), EC 1.14.14.9
   4 Hydroxyphenylacetic acid + H+ + NADH + O2 → 3,4-Dihydroxyphenylacetate|3,4-Dihydroxyphenylacetic acid|3,4-Dihydroxyphenyl acetate|3,4-Dihydroxyphenyl acetic acid|Homoprotoc... <Preview truncated at 128 characters> + H2O + NAD+  (cytoplasm)

16. Beta lactamase (BLACT), EC 3.5.2.6
   H2O + Penicillin ⇌ H+ + Penicilloic acid  (cytoplasm)

17. Choline dehydrogenase  FAD dependent (CHOLD2), EC 1.1.99.1
   Choline + FAD → Betaine aldehyde + FADH2  (cytoplasm)

18. Phosphonate hydrogenase (PPTH)
   H2O + Phosphonate → Hydrogen + Phosphate  (cytoplasm)

19. 3-oxoadipate CoA-transferase (3OADPCOAT), EC 2.8.3.6
   3-Oxoadipate + Succinyl-CoA → 3-Oxoadipyl-CoA + Succinate  (cytoplasm)

20. Dipicolinate synthase (26DPAi), EC 1.3.1
   2,3-Dihydrodipicolinate + NAD+ → Dipicolinate + H+ + NADH  (cytoplasm)

21. Methionyl-tRNA synthetase (METTRS), EC 6.1.1.10
   ATP + L-Methionine + TRNA(Met) → AMP + L-Methionyl-tRNA (Met) + Diphosphate  (cytoplasm)

22. Methionyl-tRNA formyltransferase (FMETTRS), EC 2.1.2.9
   10-Formyltetrahydrofolate + L-Methionyl-tRNA (Met) → N-Formylmethionyl-tRNA + H+ + 5,6,7,8-Tetrahydrofolate  (cytoplasm)